1_BLASTP (AuReMe/MeneVal), a genome-scale metabolic model of an organism or community that the file does not name: subsystems with one or two reactions (part 3 of 4)
The model file names no subsystems; reactions are grouped by the subsystem or pathway that their identifiers have in BiGG, VMH, KEGG or MetaCyc, so a group may be only a fragment of its pathway.

- 2 ditrans,octacis-undecaprenyldiphospho-N-acetyl-(N-acetylglucosaminyl)muramoyl-L-alanyl-γ-D-isoglutaminyl-N-(β-D-asparaginyl)-L-lysyl-D-alanyl-D-alanine => a peptidoglycan dimer (E. faeciums) + di-trans,octa-cis-undecaprenyl diphosphate + H+ in the cytosol. RXN-11350, encoded by (c0183) or (c3968) or (c0102) or (c4166).
- H+ + 2 a peptidoglycan dimer (E. faeciums) => D-alanine + a peptidoglycan tetramer with a D,D cross-link (Enterococcus faecium) in the cytosol. Penicillin-binding protein 6B precursor, encoded by (c0722) or (c3939) or (c0924) or (c2452) or (c2538).
Subsystem: peptidoglycan biosynthesis IV (Enterococcus faecium)

- H2O + a ubiquinone + pyruvate => acetate + an ubiquinol + CO2 in the cytosol. pyruvate oxidase, encoded by c1004.
- 5 H+ [cytosol] + dioxygen [cytosol] + 2 an ubiquinol [cytosol] => 2 a ubiquinone [cytosol] + 2 H2O [cytosol] + 5 H+ [extracellular]. Cytochrome O ubiquinol oxidase protein cyoD, encoded by (c0542) or (c0541) or (c0543) or (c0540) or (c0539).
Subsystem: pyruvate to cytochrome bo oxidase electron transfer

- H2O + stachyose => α-D-galactopyranose + raffinose in the cytosol. Alpha-galactosidase, encoded by (c5124) or (c1174) or (c1920).
Subsystem: stachyose degradation

- L-cysteate + 2-oxoglutarate <=> L-glutamate + 3-sulfopyruvate in the cytosol. Aspartate aminotransferase, encoded by (c2831) or (c1070) or (c2916) or (c1863).
Subsystem: sulfolactate degradation III

- UDP-α-D-glucose + di-trans,octa-cis-undecaprenyl phosphate => α-D-Glc-PP-Und + UMP in the cytosol. Putative colanic biosynthesis UDP-glucose lipid carrier transferase, encoded by c2572.
Subsystem: xanthan biosynthesis

- galactitol + NADP+ <=> Galactose + NADPH + H+ in the cytosol. D-Galactose:NADP+ 1-oxidoreductase, encoded by c0244.
Subsystem: D-galactose degradation IV

- NAD+ + L-idonate => NADH + 5-dehydro-D-gluconate + H+ in the cytosol. L-idonate 5-dehydrogenase, encoded by c5368.
Subsystem: L-ascorbate degradation IV

- a maltodextrin + D-glucopyranose <=> maltose + a maltodextrin in the cytosol. 4-α-glucosyltransferase, encoded by c4193.
Subsystem: starch degradation V

- a reduced hydrogenase 3 + H+ => H2 + an oxidized hydrogenase 3 in the cytosol. hydrogenase, encoded by (c3282) or (c3281) or (c3283) or (c3284) or (c3279) or (c3280).
Subsystem: hydrogen production V

- a plastoquinone + NAD(P)H + H+ <=> NAD(P)+ + a plastoquinol in the cytosol. NAD(P)H dehydrogenase (plastoquinone), encoded by c3768.
Subsystem: superpathway of photosynthetic hydrogen production

- 6-amino-6-deoxyfutalosine + H2O => dehypoxanthine futalosine + adenine in the cytosol. 6-amino-6-deoxyfutalosine hydrolase, encoded by c0195.
Subsystem: 1,4-dihydroxy-6-naphthoate biosynthesis II

- S-adenosyl-L-methionine + a guanine10 in tRNA => S-adenosyl-L-homocysteine + an N2-methylguanine10 in tRNA + H+ in the cytosol. tRNA (Guanosine-2'-O-)-methyltransferase, encoded by c4476.
- S-adenosyl-L-methionine + guanine37 in tRNAPhe => S-adenosyl-L-homocysteine + an N1-methylguanine37 in tRNAPhe + H+ in the cytosol. RXN-14517, encoded by c3128.
Subsystem: tRNA methylation (yeast)

- 2 H+ + NADPH + FMN => FMNH2 + NADP+ in the cytosol. FMN reductase, encoded by (c1080) or (c1144) or (c3323) or (c4791) or (c4636) or (c1894).
- FMNH2 + an alkylsulfonate + dioxygen => sulfite + an aldehyde + H2O + FMN + 2 H+ in the cytosol. Alkanesulfonate monooxygenase, encoded by c1078.
Subsystem: two-component alkanesulfonate monooxygenase

- 2 dioxygen + 2 Fe2+ => 2 Fe3+ + 2 superoxide in the cytosol. RXN-12541, no gene assigned.
Subsystem: ethylene biosynthesis III (microbes)

- propanoyl-CoA + acetyl-CoA <=> CoA + 3-oxopentanoyl-CoA in the cytosol. RXN-12561, encoded by (c2767) or (c3441).
Subsystem: 4-oxopentanoate degradation

- 4-amino-2-methyl-5-(diphosphooxymethyl)pyrimidine + 2-(2-carboxy-4-methylthiazol-5-yl)ethyl phosphate + 2 H+ => CO2 + thiamine phosphate + diphosphate in the cytosol. Thiamine-phosphate pyrophosphorylase, encoded by c4950.
- thiamine phosphate + ATP => ADP + thiamine diphosphate in the cytosol. Thiamine-monophosphate kinase, encoded by c0528.
Subsystem: thiamine diphosphate biosynthesis II (Bacillus)

- 4-amino-2-methyl-5-(diphosphooxymethyl)pyrimidine + 2-[(2R,5Z)-2-carboxy-4-methylthiazol-5(2H)-ylidene]ethyl phosphate + 2 H+ => CO2 + thiamine phosphate + diphosphate in the cytosol. thiamin phosphate synthase, encoded by c4950.
Subsystem: thiamine diphosphate biosynthesis I (E. coli)

- N,N',N''-triacetylchitotriose + H2O => N,N'-diacetylchitobiose + N-Acetyl-D-glucosamine in the cytosol. chitotriose β-N-acetylglucosaminidase, encoded by c1380.
- H2O + N,N'-diacetylchitobiose => 2 N-Acetyl-D-glucosamine in the cytosol. N,N'-diacetylchitobiose β-N-acetylglucosaminidase, encoded by c1380.
Subsystem: chitin degradation II (Vibrio)

- NADH + H2O => (S)-NADHX in the cytosol. RXN-12753, no gene assigned.
- H2O + NADH => (R)-NADHX in the cytosol. RXN-12754, no gene assigned.
Subsystem: NADH repair

- H2O + 8-oxo-dGDP => H+ + phosphate + 8-oxo-dGMP in the cytosol. 8-oxo-dGDP phosphatase, encoded by c0117.
- 8-oxo-GDP + H2O => 8-oxo-GMP + H+ + phosphate in the cytosol. RXN-14002, encoded by c0117.
Subsystem: 8-oxo-(d)GTP detoxification II

- dioxygen + 2 dehydroascorbate => 2 cyclic-2,3-O-oxalyl-L-threonate in the cytosol. RXN-12869, no gene assigned.
- cyclic-2,3-O-oxalyl-L-threonate => cyclic- 3,4-O-oxalyl-L-threonate in the cytosol. RXN-12872, no gene assigned.
Subsystem: L-ascorbate degradation III

- [glycine cleavage system lipoyl-carrier protein]-L-lysine + an octanoyl-[acp] => a soluble [acyl-carrier protein] + a [glycine-cleavage complex H protein] N6-octanoyl-L-lysine + H+ in the cytosol. octanoyl:GcvH transferase, encoded by c0720.
- 2 a reduced ferredoxin [iron-sulfur] cluster + a [lipoyl-carrier protein] N6-octanoyl-L-lysine + 2 S-adenosyl-L-methionine + an [Fe-S] cluster scaffold protein carrying a [4Fe-4S]+2 cluster + 6 H+ => 2 5'-deoxyadenosine + a [lipoyl-carrier protein]-N6-[(R)-dihydrolipoyl]-L-lysine + 2 L-methionine + an [Fe-S] cluster scaffold protein + 2 S2- + 2 an oxidized ferredoxin [iron-sulfur] cluster + 4 Fe2+ in the cytosol. Lipoic acid synthetase, encoded by c0718.
Subsystem: lipoate biosynthesis and incorporation III (Bacillus)

- (R)-lipoate + ATP + H+ => diphosphate + [(R)-lipoyl]adenylate in the cytosol. Lipoate-protein ligase A, encoded by c5471.
- [glycine cleavage system lipoyl-carrier protein]-L-lysine + [(R)-lipoyl]adenylate => AMP + a [glycine-cleavage complex H protein] N6-[(R)-lipoyl]-L-lysine + 2 H+ in the cytosol. Lipoate-protein ligase A, encoded by c5471.
Subsystem: lipoate salvage II

- 4-acetoxyphenol + H2O => H+ + acetate + hydroquinone in the cytosol. aryl-ester hydrolase, encoded by c4189.
Subsystem: 4-hydroxyacetophenone degradation

- H+ + 1-propanal + NADH => propan-1-ol + NAD+ in the cytosol. Propane-1,3-diol:NAD+ 1-oxidoreductase, encoded by c1911.
Subsystem: (S)-propane-1,2-diol degradation

- ammonium + 2 ATP + hydrogencarbonate => carbamoyl phosphate + 2 H+ + 2 ADP + phosphate in the cytosol. Carbamoyl-phosphate synthase, encoded by (c0041) or (c0040).
Subsystem: UREA CYCLE

- UDP-N-acetyl-α-D-glucosamine => UDP-2-acetamido-2,6-dideoxy-α-D-xylo-hex-4-ulose + H2O in the cytosol. UDP-N-acetyl-alpha-D-glucosamine hydro-lyase, encoded by (c2571) or (c4713) or (c3720).
Subsystem: UDP-N,N'-diacetylbacillosamine biosynthesis

- a soluble [acyl-carrier protein] + stearate + ATP => a stearoyl-[acp] + diphosphate + AMP in the cytosol. acyl-[acyl-carrier-protein] synthetase  (n-C18:0), encoded by c3431.
Subsystem: heptadecane biosynthesis

- H2O + dihomo γ-linolenoyl-CoA => CoA + H+ + di-homo-γ-linolenate in the cytosol. rxn11717, encoded by (c0571) or (c0815) or (c1719).
Subsystem: Biosynthesis of unsaturated fatty acids

- L-aspartate + 2-oxoglutarate <=> L-glutamate + oxaloacetate in the cytosol. Aspartate aminotransferase, encoded by (c2831) or (c1070) or (c2916) or (c1863).
Subsystem: C4 photosynthetic carbon assimilation cycle, NAD-ME type

- 4a-hydroxy-N10-formyltetrahydrofolate => H2O + an N10-formyl-7,8-dihydrofolate in the cytosol. RXN-13908, encoded by c0863.
- NADH + an N10-formyl-7,8-dihydrofolate + H+ => NAD+ + an N10-formyltetrahydrofolate in the cytosol. RXN-13909, encoded by (c0664) or (c3075).
Subsystem: L-phenylalanine degradation V

- H2O + UMP => phosphate + uridine in the cytosol. Uridine 5'-monophosphate phosphohydrolase, encoded by (c2832) or (c5454) or (c3311) or (c0600) or (c4895 and c4898 and c4896) or (c0750) or (c4898) or (c4895).
- CMP + H2O => phosphate + cytidine in the cytosol. Cytidine-5'-monophosphate phosphohydrolase, encoded by (c4898) or (c4895) or (c0600) or (c2832) or (c5454) or (c3311) or (c4895 and c4898 and c4896) or (c0750).
Subsystem: UTP and CTP dephosphorylation I

- (indol-3-yl)acetonitrile + 2 H2O => ammonium + (indol-3-yl)acetate in the cytosol. 3-Indoleacetonitrile aminohydrolase, encoded by c0716.
Subsystem: indole-3-acetate biosynthesis V (bacteria and fungi)

- H2O + NAD+ + L-glutamate-5-semialdehyde => NADH + 2 H+ + L-glutamate in the cytosol. L-Glutamate 5-semialdehyde:NAD+ oxidoreductase, encoded by c1151.
Subsystem: L-arginine degradation I (arginase pathway)

- H2O + 1-(oleoyl)-sn-glycero-3-phosphoethanolamine => oleate + sn-glycero-3-phosphoethanolamine + H+ in the cytosol. Lysophospholipase L2, encoded by c4747.
- H2O + sn-glycero-3-phosphoethanolamine => ethanolamine + sn-glycerol 3-phosphate + H+ in the cytosol. glycerophosphorylethanolamine phosphodiesterase, encoded by (c2780) or (c4238).
Subsystem: phospholipid remodeling (phosphatidylethanolamine, yeast)

- H2O + 5-hydroxy-CTP => diphosphate + 5-hydroxy-CMP + H+ in the cytosol. RXN-14188, encoded by c2160.
Subsystem: pyrimidine deoxyribonucleotides dephosphorylation

- β-nicotinate D-ribonucleotide + H2O => β-D-ribosylnicotinate + phosphate in the cytosol. Nicotinate D-ribonucleotide phosphohydrolase, encoded by (c4898) or (c4895) or (c0600) or (c2832) or (c5454).
Subsystem: Nicotinate and nicotinamide metabolism

- hydrogen peroxide + baicalein => 2 H2O + 6,7-dehydrobaicalein in the cytosol. baicalein peroxidase, encoded by (c3008) or (c4900).
Subsystem: baicalein degradation (hydrogen peroxide detoxification)

- all-trans-hexaprenyl diphosphate + 4-aminobenzoate => diphosphate + 3-all trans-hexaprenyl-4-aminobenzoate in the cytosol. p-aminobenzoate:hexaprenyldiphosphate heaxaprenyltransferase, encoded by c5010.
- 3-demethylubiquinol-6 + S-adenosyl-L-methionine => H+ + S-adenosyl-L-homocysteine + ubiquinol-6 in the cytosol. 3-demethylubiquinol-6 3-O-methyltransferase, encoded by c2774.
Subsystem: ubiquinol-6 biosynthesis from 4-aminobenzoate (yeast)

- D-glucopyranose + a plant soluble heteroglycan <=> maltose + a plant soluble heteroglycan in the cytosol. 4-alpha-glucanotransferase, encoded by c4193.
Subsystem: sucrose biosynthesis II

- a (1→4)-α-D-glucan => a (1,6)-α-D-glucosyl-(1,4)-α-glucan in the cytosol. 1,4-alpha-glucan branching enzyme, encoded by c4219.
- α-amylose => amylopectin in the cytosol. 1,4-alpha-glucan branching enzyme, encoded by c4219.
Subsystem: starch biosynthesis

- D-sorbitol + NAD+ <=> keto-D-fructose + NADH + H+ in the cytosol. D-sorbitol 2-dehydrogenase, encoded by (c3067) or (c2178) or (c2181).
- keto-D-fructose => β-D-fructofuranose in the cytosol. RXN-14515, no gene assigned.
Subsystem: D-sorbitol degradation I

- methanesulfinate + FMNH2 + dioxygen => methanesulfonate + H2O + H+ + FMN in the cytosol. RXN-14710, no gene assigned.
- dioxygen + methanesulfonate + FMNH2 => sulfite + H2O + formaldehyde + FMN + 2 H+ in the cytosol. Alkanesulfonate monooxygenase, encoded by c1078.
Subsystem: dimethyl sulfide degradation II (oxidation)

- 2-amino-2-deoxy-D-gluconate [extracellular] + an [HPr protein]-Nπ-phospho-L-histidine [cytosol] => an [HPr]-L-histidine [cytosol] + 2-amino-2-deoxy-D-gluconate 6-phosphate [cytosol]. Nitrogen regulatory IIA protein, encoded by (c2618) or (c0755) or (c4912) or (c1959) or (c2704) or (c3896) or (c2135) or (c3964) or (c3888) or (c3257) or (c4644) or (c3258) or (c2223) or (c2952) or (c1373) or (c2013) or (c0458) or (c3515) or (c3891) or (c3895) or (c1958) or (c4416) or (c2137) or (c2619) or (c4906) or (c5284) or (c2136) or (c3897) or (c5283) or (c2962) or (c2702) or (c2950) or (c5339) or (c4487) or (c4984) or (c2926) or (c4985) or (c2925) or (c4908) or (c4907) or (c4486) or (c4758) or (c5406) or (c4278) or (c3256) or (c4279) or (c2224) or (c1957) or (c3516) or (c0158) or (c2951) or (c4277) or (c3408) or (c2617) or (c2226) or (c2922).
Subsystem: D-glucosaminate degradation

- keto-D-fructose 6-phosphate <=> β-D-fructofuranose 6-phosphate in the cytosol. RXN-14812, no gene assigned.
Subsystem: lincomycin A biosynthesis

- fumarate + a rhodoquinol => succinate + a rhodoquinone in the cytosol. Fumarate reductase flavoprotein subunit, encoded by (c5239) or (c5241) or (c5242).
Subsystem: anaerobic energy metabolism (invertebrates, mitochondrial)

- ATP + an [amino-group carrier protein]-C-terminal-γ-(L-glutamyl)-L-glutamate => ADP + an [amino-group carrier protein]-C-terminal-γ-(5-phospho-L-glutamyl)-L-glutamate in the cytosol. Acetylglutamate kinase, encoded by c4918.
- an [amino-group carrier protein]-C-terminal-γ-(L-ornithyl)-L-glutamate + 2-oxoglutarate <=> an [amino-group carrier protein]-C-terminal-γ-(L-glutamate 5-semialdehyde-2-yl)-L-glutamate + L-glutamate in the cytosol. Acetylornithine aminotransferase, encoded by (c2148) or (c4134).
Subsystem: L-arginine biosynthesis IV (archaebacteria)

- L-serine => 2-aminoprop-2-enoate + H2O in the cytosol. L-serine dehydratase 2, encoded by (c3870) or (c3365) or (c2219).
Subsystem: glycine betaine degradation I

- L-cysteine => 2-aminoprop-2-enoate + hydrogen sulfide in the cytosol. RXN-15129, encoded by (c2014) or (c4631).
Subsystem: L-cysteine degradation II

- H2O + lanosteryl oleate => H+ + lanosterol + oleate in the cytosol. lanosterol esterase, encoded by c0300 and c2514.
- H2O + ergosteryl oleate => H+ + oleate + ergosterol in the cytosol. ergosterol esterase, encoded by c0300 and c2514.
Subsystem: sterol:steryl ester interconversion (yeast)

- (S)-2-chloropropanoate + H2O => H+ + chloride + (R)-lactate in the cytosol. 2-chloroacrylate reductase, encoded by c5454.
Subsystem: 2-chloroacrylate degradation I

- L-tyrosine + 3-phenyl-2-oxopropanoate <=> L-phenylalanine + 3-(4-hydroxyphenyl)pyruvate in the cytosol. Aromatic-amino-acid aminotransferase, encoded by c5031.
Subsystem: L-phenylalanine biosynthesis III (cytosolic, plants)

- H+ + 2-GDP-[(2S,3S,6R)-5-amino-6-methyl-3,6-dihydro-2H-pyran-3-ol] => 2-GDP-[(2S,3S,6R)-5-imino-6-methyloxan-3-ol] in the cytosol. RXN-15217, no gene assigned.
- 2-GDP-[(2S,3S,6R)-5-imino-6-methyloxan-3-ol] + H2O => GDP-4-dehydro-3,6-dideoxy-α-D-mannose + ammonium in the cytosol. RXN-15218, no gene assigned.
Subsystem: GDP-L-colitose biosynthesis

- H+ + 7,8-dihydropterin + H2O => ammonium + 7,8-dihydrolumazine in the cytosol. dihydropterin deaminase, encoded by c3461.
Subsystem: drosopterin and aurodrosopterin biosynthesis

- glutathione + S-sulfanylglutathione <=> glutathione disulfide + hydrogen sulfide in the cytosol. RXN-15348, no gene assigned.
Subsystem: sulfide oxidation III (persulfide dioxygenase)

- a [protein]-L-histidine + 2,3-diphospho-D-glycerate <=> 3-phospho-D-glycerate + a [protein]-Nπ-phospho-L-histidine in the cytosol. Probable phosphoglycerate mutase 2, encoded by (c0831) or (c5482) or (c4438).
Subsystem: Rapoport-Luebering glycolytic shunt

- L-tryptophan <=> indole + 2-aminoprop-2-enoate in the cytosol. Tryptophanase, encoded by c4631.
Subsystem: L-tryptophan degradation II (via pyruvate)

- D-serine => H2O + 2-aminoprop-2-enoate in the cytosol. D-serine dehydratase, encoded by c2901.
Subsystem: D-serine metabolism

- 5,10-methylene-tetrahydromethanopterin + 3-methyl-2-oxobutanoate + H2O => 2-dehydropantoate + tetrahydromethanopterin in the cytosol. 3-methyl-2-oxobutanoate hydroxymethyltransferase, encoded by c0165.
Subsystem: phosphopantothenate biosynthesis III (archaebacteria)

- (R)-lactate + acetyl-CoA <=> acetate + (R)-lactoyl-CoA in the cytosol. Putative propionate CoA-transferase, encoded by (c2089) or (c5024).
- (S)-lactate + acetyl-CoA <=> (S)-lactoyl-CoA + acetate in the cytosol. Putative propionate CoA-transferase, encoded by (c2089) or (c5024).
Subsystem: 1,2-propanediol biosynthesis from lactate (engineered)

- ATP + 6-[1-hydroxyethyl]-7-methyl-7,8-dihydropterin => AMP + [1-(2-amino-7-methyl-4-oxo-7,8-dihydro-3H-pteridin-6-yl)]ethyl diphosphate + H+ in the cytosol. 2-amino-4-hydroxy-6- hydroxymethyldihydropteridine pyrophosphokinase, encoded by c0175.
Subsystem: tetrahydromethanopterin biosynthesis

- sn-glycerol 3-phosphate + a menaquinone => glycerone phosphate + a menaquinol in the cytosol. Aerobic glycerol-3-phosphate dehydrogenase, encoded by (c2784) or (c2782) or (c2783) or (c4203).
Subsystem: nitrate reduction IX (dissimilatory)

- nitrite + a reduced cytochrome c551 + 2 H+ <=> nitric oxide + H2O + an oxidized cytochrome c551 in the extracellular. RXN-15838, encoded by c3757.
Subsystem: nitrate reduction I (denitrification)

- an oxidized unknown electron carrier + D-arginine => a reduced unknown two electron carrier + iminoarginine in the cytosol. D-amino acid dehydrogenase small subunit, encoded by c1638.
- H2O + iminoarginine => ammonium + 5-guanidino-2-oxopentanoate in the cytosol. RXN-15850, no gene assigned.
Subsystem: D-arginine degradation

- H2O + a linear malto-oligosaccharide => β-maltose in the cytosol. Hypothetical protein, encoded by c1655.
- maltose + H2O => 2 D-glucopyranose in the cytosol. Maltodextrin glucosidase, encoded by (c4489 and c4497) or (c0513).
Subsystem: starch degradation I

- chenodeoxycholate + NAD+ => NADH + 7-oxolithocholate + H+ in the cytosol. chenodeoxycholate dehydrogenase, encoded by c2011.
Subsystem: ursodeoxycholate biosynthesis (bacteria)

- a soluble [acyl-carrier protein] + hexanoate + ATP => AMP + a hexanoyl-[acp] + diphosphate in the cytosol. RXN-16468, encoded by c3431.
Subsystem: 5-hexynoate biosynthesis

- ω-saturated C55 dolichol phosphate + GDP-α-D-mannose => β-D-mannosyl-(C55 ω-saturated dolichyl phosphate) + GDP in the cytosol. RXN-16602, encoded by c2799.
Subsystem: protein N-glycosylation (Haloferax volcanii)

- an L-cysteinyl-[tRNACys] + H2O => a tRNACys + H+ + L-cysteine in the cytosol. Peptidyl-tRNA hydrolase, encoded by (c1662) or (c1669) or (c0382) or (c0230).
Subsystem: L-cysteine biosynthesis II (tRNA-dependent)

- a holo-[L-seryl-carrier protein] + (L-seryl)adenylate => an L-seryl-[L-seryl-carrier protein] + AMP + H+ in the cytosol. RXN-16905, encoded by c0673.
Subsystem: vanchrobactin biosynthesis

- demethylphylloquinone + NADPH + H+ => NADP+ + demethylphylloquinol in the cytosol. DT-diaphorase, encoded by c0984.
Subsystem: phylloquinol biosynthesis

- NADH + a trans-2-enoyl-[acyl-carrier protein] + H+ => NAD+ + a 2,3,4-saturated fatty acyl-[acp] in the cytosol. Enoyl-[acyl-carrier-protein] reductase (NADH), encoded by c1759.
Subsystem: triclosan resistance

- quinoxaline-2-carboxyl adenylate + an aryl-carrier protein => AMP + a quinoxaline-2-carboxyl-[aryl-carrier protein] + H+ in the cytosol. Acyl carrier protein, encoded by (c3714) or (c1364) or (c1200) or (c1199).
Subsystem: echinomycin and triostin A biosynthesis

- hydrogen peroxide + 2 coniferyl alcohol => 2 H2O + 2 coniferyl alcohol radical in the cytosol. RXN-17352, encoded by (c3008) or (c4900).
Subsystem: matairesinol biosynthesis

- H+ [extracellular] + GlcNAc-1,6-anhMurNAc-L-Ala-γ-D-Glu-DAP-D-Ala [extracellular] <=> H+ [cytosol] + GlcNAc-1,6-anhMurNAc-L-Ala-γ-D-Glu-DAP-D-Ala [cytosol]. muropeptide:proton symport, encoded by c0544.
- a mature peptidoglycan(n) (meso-DAP containing) => a mature peptidoglycan(n) (meso-DAP containing) + GlcNAc-1,6-anhMurNAc-L-Ala-γ-D-Glu-DAP-D-Ala in the cytosol. Membrane-bound lytic murein transglycosylase E, encoded by (c0248) or (c3551) or (c3255) or (c3384) or (c1643) or (c3081).
Subsystem: peptidoglycan recycling II

- coproporphyrinogen III + 3 dioxygen => coproporphyrin III + 3 hydrogen peroxide in the cytosol. RXN-17517, encoded by c4721.
Subsystem: heme b biosynthesis IV (Gram-positive bacteria)

- (25S)-3-oxocholest-4-en-26-oyl-CoA <=> (25R)-3-oxocholest-4-en-26-oyl-CoA in the cytosol. RXN-17645, encoded by c2907.
Subsystem: cholesterol degradation to androstenedione II (cholesterol dehydrogenase)

- 3 H2O + a [DsrC]-trisulfide + NAD+ <=> a [DsrC protein]-dithiol + sulfite + NADH + 3 H+ in the cytosol. RXN-17803, encoded by (c1107) or (c3733) or (c3322) or (c3323).
- sulfate + H+ + ATP <=> diphosphate + adenosine 5'-phosphosulfate in the cytosol. Sulfate adenylyltransferase, encoded by (c3319) or (c3318).
Subsystem: dissimilatory sulfate reduction I (to hydrogen sufide))

- NADH + S-nitrosoglutathione + H+ => NAD+ + S-(hydroxysulfenamide)glutathione in the cytosol. RXN-17884, encoded by c0465.
Subsystem: protein S-nitrosylation and denitrosylation

- ATP + a HypE hydrogenase maturation protein-S-carboxamide => ADP + a HypE hydrogenase maturation protein-S-cyanate + H+ + phosphate in the cytosol. Hydrogenase isoenzymes formation protein hypE, encoded by c3290.
- carbamoyl phosphate + a [HypE hydrogenase maturation protein] C-terminal L-cysteine + ATP + H2O => AMP + a [HypE hydrogenase maturation protein] C-terminal S-carboxamidyl-L-cysteine + phosphate + H+ + diphosphate in the cytosol. HypF carbamoyltransferase, encoded by c3268.
Subsystem: NiFe(CO)(CN)2 cofactor biosynthesis

- ATP + glyphosate => adenine + α-D-ribose-1-[N-(phosphonomethyl)glycine] 5-triphosphate in the cytosol. RXN-17957, encoded by (c5102) or (c5107).
Subsystem: glyphosate degradation III

- 3-methylbutanoate + CoA + ATP => 3-methylbutanoyl-CoA + AMP + diphosphate in the cytosol. Acetyl-coenzyme A synthetase, encoded by c5064.
Subsystem: lupulone and humulone biosynthesis

- isobutanoate + CoA + ATP => diphosphate + isobutanoyl-CoA + AMP in the cytosol. Acetyl-coenzyme A synthetase, encoded by c5064.
Subsystem: colupulone and cohumulone biosynthesis

- ATP + 2-methylbutanoate + CoA => diphosphate + (2S)-2-methylbutanoyl-CoA + AMP in the cytosol. Acetyl-coenzyme A synthetase, encoded by c5064.
- CoA + 2 an oxidized ferredoxin [iron-sulfur] cluster + (3S)-3-methyl-2-oxopentanoate <=> CO2 + 2 a reduced ferredoxin [iron-sulfur] cluster + (2S)-2-methylbutanoyl-CoA + H+ in the cytosol. RXN-19503, encoded by c2747.
Subsystem: L-isoleucine biosynthesis V

- 2 an oxidized [NapC protein] [extracellular] + an ubiquinol [cytosol] => 2 H+ [extracellular] + a ubiquinone [cytosol] + 2 a reduced [NapC protein] [extracellular]. Ferredoxin-type protein napH, encoded by (c2743) or (c2744).
Subsystem: nitrate reduction X (dissimilatory, periplasmic)

- thiosulfate + O-acetyl-L-serine <=> S-sulfo-L-cysteine + H+ + acetate in the cytosol. Cysteine synthase B, encoded by c2955.
- S-sulfo-L-cysteine + a glutaredoxin dithiol => sulfite + L-cysteine + an oxidized glutaredoxin + H+ in the cytosol. RXN-18586, encoded by (c0982) or (c1633).
Subsystem: L-cysteine biosynthesis VII (from S-sulfo-L-cysteine)

- 6 a reduced [NrfB protein] + nitrite + 8 H+ => 2 H2O + 6 an oxidized [NrfB protein] + ammonium in the extracellular. Cytochrome c552 precursor, encoded by (c5068) or (c5066) or (c5067).
Subsystem: formate to nitrite electron transfer

- D-firefly luciferyl-CoA + H2O => D-firefly luciferin + CoA + H+ in the cytosol. RXN-18840, encoded by (c0571) or (c1719) or (c0815).
Subsystem: firefly bioluminescence

- γ-L-glutamyl 5-phosphate => phosphate + H+ + 5-oxo-L-proline in the cytosol. RXN-19022, no gene assigned.
Subsystem: 5-oxo-L-proline metabolism

- S-sulfanylglutathione + sulfite + H+ => thiosulfate + glutathione in the cytosol. Putative thiosulfate sulfurtransferase ynjE precursor, encoded by (c1321) or (c4202) or (c4436) or (c1779) or (c2158).
Subsystem: sulfide oxidation IV (metazoa)

- NADPH + H+ + 7,8-dihydrofolate monoglutamate => 5,6,7,8-tetrahydrofolate + NADP+ in the cytosol. Dihydrofolate reductase, encoded by (c0058) or (c1998).
Subsystem: One carbon pool by folate

- (2,3-dihydroxybenzoyl)adenylate + an aryl-carrier protein => H+ + AMP + a 2,3-dihydroxybenzoyl-[aryl-carrier protein] in the cytosol. RXN-19446, encoded by c0681.
Subsystem: acinetobactin biosynthesis

- (2,3-dihydroxybenzoyl)adenylate + a holo-[DhbB aryl-carrier protein] => AMP + a 2,3-dihydroxybenzoyl-[DhbB aryl-carrier protein] + H+ in the cytosol. RXN-19449, encoded by c0681.
Subsystem: bacillibactin biosynthesis

- an apo-[aryl-carrier protein] + CoA => adenosine 3',5'-bisphosphate + H+ + a holo-[aryl-carrier protein] in the cytosol. Holo-[acyl-carrier protein] synthase, encoded by (c4268) or (c3087).
Subsystem: petrobactin biosynthesis

- CoA + 4-methyl-2-oxopentanoate + 2 an oxidized ferredoxin [iron-sulfur] cluster <=> H+ + 3-methylbutanoyl-CoA + CO2 + 2 a reduced ferredoxin [iron-sulfur] cluster in the cytosol. RXN-19534, encoded by c2747.
Subsystem: L-leucine degradation V (oxidative Stickland reaction)

- NAD(P)H + H+ + phylloquinone => phylloquinol + NAD(P)+ in the cytosol. RXN-19671, encoded by c3768.
Subsystem: vitamin K-epoxide cycle

- an α-limit dextrin => a debranched α-limit dextrin in the cytosol. 4-alpha-glucanotransferase, encoded by c4193.
- an α-limit dextrin <=> a α-limit dextrin with short branches in the cytosol. 4-alpha-glucanotransferase, encoded by c4193.
Subsystem: glycogen degradation II

- a [reduced DsbB protein] + an electron-transfer quinone => an electron-transfer quinol + an [oxidized DsbB protein] in the cytosol. RXN-20056, encoded by c1633.
Subsystem: periplasmic disulfide bond formation

- H+ + L-serine + stearoyl-CoA => CO2 + CoA + 3-dehydroicosasphinganine in the cytosol. RXN-20396, encoded by c3715.
Subsystem: sphingolipid biosynthesis (yeast)

- ATP + (S)-2-aminobutanoate + L-glutamate => ADP + H+ + phosphate + γ-L-glutamyl-(S)-2-aminobutanoate in the cytosol. Glutamate--cysteine ligase, encoded by (c3245) or (c0667).
- γ-L-glutamyl-(S)-2-aminobutanoate + ATP + glycine => ADP + ophthalmate + H+ + phosphate in the cytosol. Glutathione synthetase, encoded by c3533.
Subsystem: ophthalmate biosynthesis

- H2O + cellulose => 2 a cellodextrin in the cytosol. Endoglucanase precursor, encoded by (c4343) or (c4342) or (c2923).
Subsystem: cellulose degradation II (fungi)

- NADPH + H2O => (R)-NADPHX in the cytosol. RXN-20456, no gene assigned.
- NADPH + H2O => (S)-NADPHX in the cytosol. RXN-20457, no gene assigned.
Subsystem: NADPH repair (prokaryotes)

- malonyl-CoA + a holo [BryU acyl-carrier protein] => CoA + a malonyl-[BryU acyl-carrier protein] in the cytosol. Malonyl CoA-acyl carrier protein transacylase, encoded by (c1361) or (c2463).
- a holo [BryP acyl-carrier protein] + malonyl-CoA => CoA + a malonyl-[BryP acyl-carrier protein] in the cytosol. Malonyl CoA-acyl carrier protein transacylase, encoded by (c1361) or (c2463).
Subsystem: bryostatin biosynthesis

- H2O + sn-glycero-3-phospho-N-(arachidonoyl)ethanolamine => sn-glycerol 3-phosphate + anandamide + H+ in the cytosol. Glycerophosphoryl diester phosphodiesterase, periplasmic precursor, encoded by (c2780) or (c4238).
- H2O + an N-arachidonoyl-phosphatidylethanolamine => a fatty acid + an N-arachidonoyl-2-acyl-1-lysophosphatidylethanolamine + H+ in the cytosol. Phospholipase A1 precursor, encoded by c4742.
Subsystem: anandamide biosynthesis I

- a D-guloside + NAD+ => NADH + a 3-dehydro-D-guloside + H+ in the cytosol. RXN-20680, encoded by (c5437) or (c4505 and c4009) or (c1970) or (c1785) or (c3067) or (c2181) or (c0447).
Subsystem: D-gulosides conversion to D-glucosides

- chlorpyrifos + H2O => diethylthiophosphate + 3,5,6-trichloropyridine-2-ol + H+ in the cytosol. Putative phosphotriesterase-related protein, encoded by (c4149) or (c2495).
Subsystem: chlorpyrifos degradation

- keto-D-fructose + L-lysine => N6-(D-glucosyl)-L-lysine + H2O in the cytosol. RXN-20900, no gene assigned.
Subsystem: fructosyllysine and glucosyllysine metabolism

- NADPH + a (2E,4E)-2,4-dienoyl-CoA + H+ => NADP+ + a (2E)-2-enoyl-CoA in the cytosol. 2,4-dienoyl-CoA reductase (NADPH), encoded by c3839.
Subsystem: fatty acid beta-oxidation V (unsaturated, odd number, di-isomerase-dependent)

- 3 glutathione + arsenous acid => 3 H2O + arsenic triglutathione in the cytosol. RXN-21019, no gene assigned.
Subsystem: arsenic detoxification (mammals)

- a methyl-esterified homogalacturonan + H2O => methanol + H+ + a homogalacturonan in the cytosol. RXN-2102, encoded by c0849.
Subsystem: pectin degradation I

- dioxygen [cytosol] + 4 a reduced cytochrome c6 [cytosol] + 8 H+ [cytosol] => 4 H+ [extracellular] + 4 an oxidized cytochrome c6 [cytosol] + 2 H2O [cytosol]. RXN-21237, encoded by (c1733) or (c5414).
- a plastoquinone [cytosol] + succinate [extracellular] => a plastoquinol [cytosol] + fumarate [extracellular]. Succinate dehydrogenase flavoprotein subunit, encoded by (c5242) or (c0802) or (c5241) or (c0801) or (c0800) or (c0131) or (c0798) or (c5239) or (c5240).
Subsystem: succinate to chytochrome c oxidase via cytochrome c6

- β-D-Glc-(1→3)-6-O-succinoyl-β-D-Glc-(1→3)-β-D-Glc-(1→6)-β-D-Glc-(1→6)-β-D-Glc-(1→4)-6-O-acetyl-β-D-Glc-(1→4)-β-D-Glc-(1→3)-α-D-Gal-PP-Und + phosphoenolpyruvate => 4,6-pyruvoyl-β-D-Glc-(1→3)-6-O-succinoyl-β-D-Glc-(1→3)-β-D-Glc-(1→6)-β-D-Glc-(1→6)-β-D-Glc-(1→4)-6-O-acetyl-β-D-Glc-(1→4)-β-D-Glc-(1→3)-α-D-Gal-PP-Und + phosphate in the cytosol. RXN-21331, encoded by c2570.
Subsystem: succinoglycan biosynthesis

- a soluble [acyl-carrier protein] + decanoate + ATP => AMP + a decanoyl-[acyl-carrier protein] + diphosphate in the cytosol. acyl-[acyl-carrier-protein] synthetase  (n-C10:0), encoded by c3431.
Subsystem: 9-decynoate biosynthesis

- L-cysteine + a [cytidylyl molybdenum cofactor chaperone]-cytidylyl molybdenum cofactor + a reduced unknown two electron carrier => a [cytidylyl molybdenum cofactor chaperone]-cytidylyl molybdenum cofactor (sulfo-dioxo) + L-alanine + H2O + an oxidized unknown electron carrier in the cytosol. Cysteine desulfurase, encoded by (c2075) or (c3056) or (c3381).
Subsystem: cytidylyl molybdenum cofactor sulfurylation

- N-β-aspartyl-L-arginine + H2O => L-arginine + L-aspartate in the cytosol. RXN-21711, encoded by c5408.
Subsystem: cyanophycin metabolism

- CoA + acrylate + ATP => AMP + acryloyl-CoA + diphosphate in the cytosol. Propionate--CoA ligase, encoded by c0454.
Subsystem: acrylate degradation II

- galactosyl-(1→6)-glucosyl-(1→3)-(heptosyl)3-Kdo2-lipid A-bisphosphate + UDP-α-D-galactose => galactosyl-(1→3)-[galactosyl-(1→6)]-glucosyl-(1→3)-(heptosyl)3-Kdo2-lipid A-bisphosphate + UDP + H+ in the cytosol. Lipopolysaccharide 1,3-galactosyltransferase, encoded by c4453.
Subsystem: lipid A-core biosynthesis (Salmonella)

- CMP-3-deoxy-β-D-manno-octulosonate + lipid IVA (P. gingivalis) => CMP + α-Kdo-(2→6)-lipid IVA (P. gingivalis) + H+ in the cytosol. 3-deoxy-D-manno-octulosonic-acid transferase, encoded by c4457.
Subsystem: Kdo transfer to lipid IVA (P. gingivalis)

- 2 3-hydroxy-L-kynurenine + 3 hydrogen peroxide => 6 H2O + uncyclized xanthommatin in the cytosol. RXN-22274, encoded by (c3008) or (c4900).
Subsystem: xanthommatin biosynthesis

- ATP [cytosol] + H2O [cytosol] + arsenate [extracellular] => arsenate [cytosol] + ADP [cytosol] + phosphate [cytosol] + H+ [cytosol]. RXN-22326, encoded by c4649.
- an arsenite-[ArsD arsenite metallochaperone] complex [cytosol] + ATP [cytosol] + 4 H2O [cytosol] => phosphate [cytosol] + arsenous acid [extracellular] + ADP [cytosol] + an [ArsD arsenite metallochaperone] [cytosol] + H+ [cytosol]. RXN-22366, encoded by c1622.
Subsystem: arsenate detoxification I

- an [acetoin dehydrogenase E2 protein] N6-lipoyl-L-lysine + acetoin => acetaldehyde + an [acetoin dehydrogenase E2 protein] N6-S-acetyldihydrolipoyl-L-lysine in the cytosol. RXN-22435, encoded by c0142.
Subsystem: acetoin degradation

- (3S)-hydroxyadipyl-CoA <=> H2O + trans-2,3-dehydroadipyl-coA in the cytosol. RXN-2425, encoded by (c5301) or (c5023) or (c4793) or (c2886).
- NAD+ + (3S)-hydroxyadipyl-CoA <=> 3-oxoadipyl-CoA + H+ + NADH in the cytosol. (S)-3-hydroxyacyl-CoA:NAD+ oxidoreductase, encoded by (c2467) or (c2886) or (c4793).
Subsystem: benzoyl-CoA degradation I (aerobic)